Model Exported from COBRA Toolbox (emilpaulitz/PCM): Water-water cycle (part 122 of 206)
Organism: an organism or community that the file does not name
4779 reactions and 70 genes.

2817. photosystem II (PSII_h_EXP_3474), EC 1.10.3.9
   2 H2O, water [chloroplast] + 4 H+, proton [chloroplast] + 4 Photon [chloroplast] + 2 Plastoquinone-9 [chloroplast] + 0.00847227 prot_G00024 [chloroplast] + 0.00585607 prot_G00137 [chloroplast] + 0.00852701 prot_G00232 [chloroplast] + 0.0043989 prot_G00284 [chloroplast] + 0.00411388 prot_G00503 [chloroplast] + 0.00354605 prot_G00579 [chloroplast] + 0.0105973 prot_G00800 [chloroplast] + 0.00334461 prot_G00816 [chloroplast] + 0.00721216 prot_G01079 [chloroplast] + 0.0170967 prot_G01601 [chloroplast] + 0.0033811 prot_G01636 [chloroplast] + 0.0118793 prot_G01726 [chloroplast] + 0.014829 prot_G01779 [chloroplast] + 0.0144323 prot_P56761 [chloroplast] + 0.00342562 prot_P56779 [chloroplast] + 0.00150243 prot_P56781 [chloroplast] + 0.0025454 prot_P56782 [chloroplast] + 0.00239724 prot_P56790 [chloroplast] + 0.00163125 prot_P60129 [chloroplast] + 0.00139477 prot_P61839 [chloroplast] + 0.00161446 prot_P62095 [chloroplast] + 0.00152104 prot_P62100 [chloroplast] + 0.00138054 prot_P62109 [chloroplast] + 0.00172321 prot_P62113 [chloroplast] -> O2, oxygen [chloroplast] + 4 H+, proton [thylakoidLumen] + 2 Plastoquinol-9 [chloroplast]
   Genes: ATTanz_1_CG10040 and ATTanz_1_CG10430 and ATTanz_1_CG11030 and ATTanz_1_CG11040 and ATTanz_1_1G15490 and ATTanz_1_1G42390 and ATTanz_1_1G59910 and ATTanz_1_1G70640 and ATTanz_1_2G14190 and ATTanz_1_2G29960 and ATTanz_1_3G30260 and ATTanz_1_3G46540 and ATTanz_1_4G28350 and AtCg00070 and AtCg00080 and AtCg00220 and AtCg00270 and AtCg00300 and AtCg00550 and AtCg00560 and AtCg00570 and AtCg00580 and AtCg00690 and AtCg00700

2818. photosystem II (PSII_h_EXP_3475), EC 1.10.3.9
   2 H2O, water [chloroplast] + 4 H+, proton [chloroplast] + 4 Photon [chloroplast] + 2 Plastoquinone-9 [chloroplast] + 0.00847227 prot_G00024 [chloroplast] + 0.00585607 prot_G00137 [chloroplast] + 0.00852701 prot_G00232 [chloroplast] + 0.0043989 prot_G00284 [chloroplast] + 0.00411388 prot_G00503 [chloroplast] + 0.00354605 prot_G00579 [chloroplast] + 0.0105973 prot_G00800 [chloroplast] + 0.00334461 prot_G00816 [chloroplast] + 0.00721216 prot_G01079 [chloroplast] + 0.0033811 prot_G01568 [chloroplast] + 0.0162694 prot_G01576 [chloroplast] + 0.0106965 prot_G01588 [chloroplast] + 0.0266649 prot_G01619 [chloroplast] + 0.0144323 prot_P56761 [chloroplast] + 0.00342562 prot_P56779 [chloroplast] + 0.00150243 prot_P56781 [chloroplast] + 0.0025454 prot_P56782 [chloroplast] + 0.00239724 prot_P56790 [chloroplast] + 0.00163125 prot_P60129 [chloroplast] + 0.00139477 prot_P61839 [chloroplast] + 0.00161446 prot_P62095 [chloroplast] + 0.00152104 prot_P62100 [chloroplast] + 0.00138054 prot_P62109 [chloroplast] + 0.00172321 prot_P62113 [chloroplast] -> O2, oxygen [chloroplast] + 4 H+, proton [thylakoidLumen] + 2 Plastoquinol-9 [chloroplast]
   Genes: ATTanz_1_CG10360 and ATTanz_1_CG10500 and ATTanz_1_CG10730 and ATTanz_1_CG10940 and ATTanz_1_1G15490 and ATTanz_1_1G42390 and ATTanz_1_1G59910 and ATTanz_1_1G70640 and ATTanz_1_2G14190 and ATTanz_1_2G29960 and ATTanz_1_3G30260 and ATTanz_1_3G46540 and ATTanz_1_4G28350 and AtCg00070 and AtCg00080 and AtCg00220 and AtCg00270 and AtCg00300 and AtCg00550 and AtCg00560 and AtCg00570 and AtCg00580 and AtCg00690 and AtCg00700

2819. photosystem II (PSII_h_EXP_3476), EC 1.10.3.9
   2 H2O, water [chloroplast] + 4 H+, proton [chloroplast] + 4 Photon [chloroplast] + 2 Plastoquinone-9 [chloroplast] + 0.00847227 prot_G00024 [chloroplast] + 0.00585607 prot_G00137 [chloroplast] + 0.00852701 prot_G00232 [chloroplast] + 0.0043989 prot_G00284 [chloroplast] + 0.00411388 prot_G00503 [chloroplast] + 0.00354605 prot_G00579 [chloroplast] + 0.0105973 prot_G00800 [chloroplast] + 0.00334461 prot_G00816 [chloroplast] + 0.00721216 prot_G01079 [chloroplast] + 0.0118793 prot_G01575 [chloroplast] + 0.0162694 prot_G01576 [chloroplast] + 0.0033811 prot_G01664 [chloroplast] + 0.014829 prot_G01779 [chloroplast] + 0.0144323 prot_P56761 [chloroplast] + 0.00342562 prot_P56779 [chloroplast] + 0.00150243 prot_P56781 [chloroplast] + 0.0025454 prot_P56782 [chloroplast] + 0.00239724 prot_P56790 [chloroplast] + 0.00163125 prot_P60129 [chloroplast] + 0.00139477 prot_P61839 [chloroplast] + 0.00161446 prot_P62095 [chloroplast] + 0.00152104 prot_P62100 [chloroplast] + 0.00138054 prot_P62109 [chloroplast] + 0.00172321 prot_P62113 [chloroplast] -> O2, oxygen [chloroplast] + 4 H+, proton [thylakoidLumen] + 2 Plastoquinol-9 [chloroplast]
   Genes: ATTanz_1_CG10110 and ATTanz_1_CG10430 and ATTanz_1_CG10730 and ATTanz_1_CG11260 and ATTanz_1_1G15490 and ATTanz_1_1G42390 and ATTanz_1_1G59910 and ATTanz_1_1G70640 and ATTanz_1_2G14190 and ATTanz_1_2G29960 and ATTanz_1_3G30260 and ATTanz_1_3G46540 and ATTanz_1_4G28350 and AtCg00070 and AtCg00080 and AtCg00220 and AtCg00270 and AtCg00300 and AtCg00550 and AtCg00560 and AtCg00570 and AtCg00580 and AtCg00690 and AtCg00700

2820. photosystem II (PSII_h_EXP_3477), EC 1.10.3.9
   2 H2O, water [chloroplast] + 4 H+, proton [chloroplast] + 4 Photon [chloroplast] + 2 Plastoquinone-9 [chloroplast] + 0.00847227 prot_G00024 [chloroplast] + 0.00585607 prot_G00137 [chloroplast] + 0.00852701 prot_G00232 [chloroplast] + 0.0043989 prot_G00284 [chloroplast] + 0.00411388 prot_G00503 [chloroplast] + 0.00354605 prot_G00579 [chloroplast] + 0.0105973 prot_G00800 [chloroplast] + 0.00334461 prot_G00816 [chloroplast] + 0.00721216 prot_G01079 [chloroplast] + 0.0162694 prot_G01576 [chloroplast] + 0.0266649 prot_G01619 [chloroplast] + 0.0033811 prot_G01664 [chloroplast] + 0.0118793 prot_G01726 [chloroplast] + 0.0144323 prot_P56761 [chloroplast] + 0.00342562 prot_P56779 [chloroplast] + 0.00150243 prot_P56781 [chloroplast] + 0.0025454 prot_P56782 [chloroplast] + 0.00239724 prot_P56790 [chloroplast] + 0.00163125 prot_P60129 [chloroplast] + 0.00139477 prot_P61839 [chloroplast] + 0.00161446 prot_P62095 [chloroplast] + 0.00152104 prot_P62100 [chloroplast] + 0.00138054 prot_P62109 [chloroplast] + 0.00172321 prot_P62113 [chloroplast] -> O2, oxygen [chloroplast] + 4 H+, proton [thylakoidLumen] + 2 Plastoquinol-9 [chloroplast]
   Genes: ATTanz_1_CG10040 and ATTanz_1_CG10500 and ATTanz_1_CG10730 and ATTanz_1_CG11260 and ATTanz_1_1G15490 and ATTanz_1_1G42390 and ATTanz_1_1G59910 and ATTanz_1_1G70640 and ATTanz_1_2G14190 and ATTanz_1_2G29960 and ATTanz_1_3G30260 and ATTanz_1_3G46540 and ATTanz_1_4G28350 and AtCg00070 and AtCg00080 and AtCg00220 and AtCg00270 and AtCg00300 and AtCg00550 and AtCg00560 and AtCg00570 and AtCg00580 and AtCg00690 and AtCg00700

2821. photosystem II (PSII_h_EXP_3478), EC 1.10.3.9
   2 H2O, water [chloroplast] + 4 H+, proton [chloroplast] + 4 Photon [chloroplast] + 2 Plastoquinone-9 [chloroplast] + 0.00847227 prot_G00024 [chloroplast] + 0.00585607 prot_G00137 [chloroplast] + 0.00852701 prot_G00232 [chloroplast] + 0.0043989 prot_G00284 [chloroplast] + 0.00411388 prot_G00503 [chloroplast] + 0.00354605 prot_G00579 [chloroplast] + 0.0105973 prot_G00800 [chloroplast] + 0.00334461 prot_G00816 [chloroplast] + 0.00721216 prot_G01079 [chloroplast] + 0.0033811 prot_G01568 [chloroplast] + 0.0118793 prot_G01575 [chloroplast] + 0.0170967 prot_G01639 [chloroplast] + 0.0266649 prot_G01698 [chloroplast] + 0.0144323 prot_P56761 [chloroplast] + 0.00342562 prot_P56779 [chloroplast] + 0.00150243 prot_P56781 [chloroplast] + 0.0025454 prot_P56782 [chloroplast] + 0.00239724 prot_P56790 [chloroplast] + 0.00163125 prot_P60129 [chloroplast] + 0.00139477 prot_P61839 [chloroplast] + 0.00161446 prot_P62095 [chloroplast] + 0.00152104 prot_P62100 [chloroplast] + 0.00138054 prot_P62109 [chloroplast] + 0.00172321 prot_P62113 [chloroplast] -> O2, oxygen [chloroplast] + 4 H+, proton [thylakoidLumen] + 2 Plastoquinol-9 [chloroplast]
   Genes: ATTanz_1_CG10110 and ATTanz_1_CG10540 and ATTanz_1_CG10930 and ATTanz_1_CG10940 and ATTanz_1_1G15490 and ATTanz_1_1G42390 and ATTanz_1_1G59910 and ATTanz_1_1G70640 and ATTanz_1_2G14190 and ATTanz_1_2G29960 and ATTanz_1_3G30260 and ATTanz_1_3G46540 and ATTanz_1_4G28350 and AtCg00070 and AtCg00080 and AtCg00220 and AtCg00270 and AtCg00300 and AtCg00550 and AtCg00560 and AtCg00570 and AtCg00580 and AtCg00690 and AtCg00700

2822. photosystem II (PSII_h_EXP_3479), EC 1.10.3.9
   2 H2O, water [chloroplast] + 4 H+, proton [chloroplast] + 4 Photon [chloroplast] + 2 Plastoquinone-9 [chloroplast] + 0.00847227 prot_G00024 [chloroplast] + 0.00585607 prot_G00137 [chloroplast] + 0.00852701 prot_G00232 [chloroplast] + 0.0043989 prot_G00284 [chloroplast] + 0.00411388 prot_G00503 [chloroplast] + 0.00354605 prot_G00579 [chloroplast] + 0.0105973 prot_G00800 [chloroplast] + 0.00334461 prot_G00816 [chloroplast] + 0.00721216 prot_G01079 [chloroplast] + 0.0162694 prot_G01576 [chloroplast] + 0.0266649 prot_G01696 [chloroplast] + 0.0118793 prot_G01726 [chloroplast] + 0.0033811 prot_G01740 [chloroplast] + 0.0144323 prot_P56761 [chloroplast] + 0.00342562 prot_P56779 [chloroplast] + 0.00150243 prot_P56781 [chloroplast] + 0.0025454 prot_P56782 [chloroplast] + 0.00239724 prot_P56790 [chloroplast] + 0.00163125 prot_P60129 [chloroplast] + 0.00139477 prot_P61839 [chloroplast] + 0.00161446 prot_P62095 [chloroplast] + 0.00152104 prot_P62100 [chloroplast] + 0.00138054 prot_P62109 [chloroplast] + 0.00172321 prot_P62113 [chloroplast] -> O2, oxygen [chloroplast] + 4 H+, proton [thylakoidLumen] + 2 Plastoquinol-9 [chloroplast]
   Genes: ATTanz_1_CG10040 and ATTanz_1_CG10590 and ATTanz_1_CG10730 and ATTanz_1_CG11160 and ATTanz_1_1G15490 and ATTanz_1_1G42390 and ATTanz_1_1G59910 and ATTanz_1_1G70640 and ATTanz_1_2G14190 and ATTanz_1_2G29960 and ATTanz_1_3G30260 and ATTanz_1_3G46540 and ATTanz_1_4G28350 and AtCg00070 and AtCg00080 and AtCg00220 and AtCg00270 and AtCg00300 and AtCg00550 and AtCg00560 and AtCg00570 and AtCg00580 and AtCg00690 and AtCg00700

2823. photosystem II (PSII_h_EXP_348), EC 1.10.3.9
   2 H2O, water [chloroplast] + 4 H+, proton [chloroplast] + 4 Photon [chloroplast] + 2 Plastoquinone-9 [chloroplast] + 0.00847227 prot_G00024 [chloroplast] + 0.00585607 prot_G00137 [chloroplast] + 0.00852701 prot_G00232 [chloroplast] + 0.0043989 prot_G00284 [chloroplast] + 0.00411388 prot_G00503 [chloroplast] + 0.00354605 prot_G00579 [chloroplast] + 0.00334461 prot_G00816 [chloroplast] + 0.00721216 prot_G01079 [chloroplast] + 0.0106338 prot_G01365 [chloroplast] + 0.0118793 prot_G01589 [chloroplast] + 0.0170967 prot_G01673 [chloroplast] + 0.0266649 prot_G01698 [chloroplast] + 0.0033811 prot_G01765 [chloroplast] + 0.0144323 prot_P56761 [chloroplast] + 0.00342562 prot_P56779 [chloroplast] + 0.00150243 prot_P56781 [chloroplast] + 0.0025454 prot_P56782 [chloroplast] + 0.00239724 prot_P56790 [chloroplast] + 0.00163125 prot_P60129 [chloroplast] + 0.00139477 prot_P61839 [chloroplast] + 0.00161446 prot_P62095 [chloroplast] + 0.00152104 prot_P62100 [chloroplast] + 0.00138054 prot_P62109 [chloroplast] + 0.00172321 prot_P62113 [chloroplast] -> O2, oxygen [chloroplast] + 4 H+, proton [thylakoidLumen] + 2 Plastoquinol-9 [chloroplast]
   Genes: ATTanz_1_CG10300 and ATTanz_1_CG10540 and ATTanz_1_CG11250 and ATTanz_1_CG11360 and ATTanz_1_1G15490 and ATTanz_1_1G42390 and ATTanz_1_1G59910 and ATTanz_1_1G70640 and ATTanz_1_2G14190 and ATTanz_1_2G29960 and ATTanz_1_3G30260 and ATTanz_1_4G28350 and ATTanz_1_5G66040 and AtCg00070 and AtCg00080 and AtCg00220 and AtCg00270 and AtCg00300 and AtCg00550 and AtCg00560 and AtCg00570 and AtCg00580 and AtCg00690 and AtCg00700

2824. photosystem II (PSII_h_EXP_3480), EC 1.10.3.9
   2 H2O, water [chloroplast] + 4 H+, proton [chloroplast] + 4 Photon [chloroplast] + 2 Plastoquinone-9 [chloroplast] + 0.00847227 prot_G00024 [chloroplast] + 0.00585607 prot_G00137 [chloroplast] + 0.00852701 prot_G00232 [chloroplast] + 0.0043989 prot_G00284 [chloroplast] + 0.00411388 prot_G00503 [chloroplast] + 0.00354605 prot_G00579 [chloroplast] + 0.0105973 prot_G00800 [chloroplast] + 0.00334461 prot_G00816 [chloroplast] + 0.00721216 prot_G01079 [chloroplast] + 0.0033811 prot_G01568 [chloroplast] + 0.0162694 prot_G01576 [chloroplast] + 0.0118793 prot_G01589 [chloroplast] + 0.0266649 prot_G01698 [chloroplast] + 0.0144323 prot_P56761 [chloroplast] + 0.00342562 prot_P56779 [chloroplast] + 0.00150243 prot_P56781 [chloroplast] + 0.0025454 prot_P56782 [chloroplast] + 0.00239724 prot_P56790 [chloroplast] + 0.00163125 prot_P60129 [chloroplast] + 0.00139477 prot_P61839 [chloroplast] + 0.00161446 prot_P62095 [chloroplast] + 0.00152104 prot_P62100 [chloroplast] + 0.00138054 prot_P62109 [chloroplast] + 0.00172321 prot_P62113 [chloroplast] -> O2, oxygen [chloroplast] + 4 H+, proton [thylakoidLumen] + 2 Plastoquinol-9 [chloroplast]
   Genes: ATTanz_1_CG10300 and ATTanz_1_CG10540 and ATTanz_1_CG10730 and ATTanz_1_CG10940 and ATTanz_1_1G15490 and ATTanz_1_1G42390 and ATTanz_1_1G59910 and ATTanz_1_1G70640 and ATTanz_1_2G14190 and ATTanz_1_2G29960 and ATTanz_1_3G30260 and ATTanz_1_3G46540 and ATTanz_1_4G28350 and AtCg00070 and AtCg00080 and AtCg00220 and AtCg00270 and AtCg00300 and AtCg00550 and AtCg00560 and AtCg00570 and AtCg00580 and AtCg00690 and AtCg00700

2825. photosystem II (PSII_h_EXP_3481), EC 1.10.3.9
   2 H2O, water [chloroplast] + 4 H+, proton [chloroplast] + 4 Photon [chloroplast] + 2 Plastoquinone-9 [chloroplast] + 0.00847227 prot_G00024 [chloroplast] + 0.00585607 prot_G00137 [chloroplast] + 0.00852701 prot_G00232 [chloroplast] + 0.0043989 prot_G00284 [chloroplast] + 0.00411388 prot_G00503 [chloroplast] + 0.00354605 prot_G00579 [chloroplast] + 0.0105973 prot_G00800 [chloroplast] + 0.00334461 prot_G00816 [chloroplast] + 0.00721216 prot_G01079 [chloroplast] + 0.0162694 prot_G01576 [chloroplast] + 0.0118793 prot_G01706 [chloroplast] + 0.0033811 prot_G01740 [chloroplast] + 0.014829 prot_G01779 [chloroplast] + 0.0144323 prot_P56761 [chloroplast] + 0.00342562 prot_P56779 [chloroplast] + 0.00150243 prot_P56781 [chloroplast] + 0.0025454 prot_P56782 [chloroplast] + 0.00239724 prot_P56790 [chloroplast] + 0.00163125 prot_P60129 [chloroplast] + 0.00139477 prot_P61839 [chloroplast] + 0.00161446 prot_P62095 [chloroplast] + 0.00152104 prot_P62100 [chloroplast] + 0.00138054 prot_P62109 [chloroplast] + 0.00172321 prot_P62113 [chloroplast] -> O2, oxygen [chloroplast] + 4 H+, proton [thylakoidLumen] + 2 Plastoquinol-9 [chloroplast]
   Genes: ATTanz_1_CG10190 and ATTanz_1_CG10430 and ATTanz_1_CG10730 and ATTanz_1_CG11160 and ATTanz_1_1G15490 and ATTanz_1_1G42390 and ATTanz_1_1G59910 and ATTanz_1_1G70640 and ATTanz_1_2G14190 and ATTanz_1_2G29960 and ATTanz_1_3G30260 and ATTanz_1_3G46540 and ATTanz_1_4G28350 and AtCg00070 and AtCg00080 and AtCg00220 and AtCg00270 and AtCg00300 and AtCg00550 and AtCg00560 and AtCg00570 and AtCg00580 and AtCg00690 and AtCg00700

2826. photosystem II (PSII_h_EXP_3482), EC 1.10.3.9
   2 H2O, water [chloroplast] + 4 H+, proton [chloroplast] + 4 Photon [chloroplast] + 2 Plastoquinone-9 [chloroplast] + 0.00847227 prot_G00024 [chloroplast] + 0.00585607 prot_G00137 [chloroplast] + 0.00852701 prot_G00232 [chloroplast] + 0.0043989 prot_G00284 [chloroplast] + 0.00411388 prot_G00503 [chloroplast] + 0.00354605 prot_G00579 [chloroplast] + 0.0105973 prot_G00800 [chloroplast] + 0.00334461 prot_G00816 [chloroplast] + 0.00721216 prot_G01079 [chloroplast] + 0.0033811 prot_G01568 [chloroplast] + 0.0118793 prot_G01575 [chloroplast] + 0.0170967 prot_G01601 [chloroplast] + 0.014829 prot_G01779 [chloroplast] + 0.0144323 prot_P56761 [chloroplast] + 0.00342562 prot_P56779 [chloroplast] + 0.00150243 prot_P56781 [chloroplast] + 0.0025454 prot_P56782 [chloroplast] + 0.00239724 prot_P56790 [chloroplast] + 0.00163125 prot_P60129 [chloroplast] + 0.00139477 prot_P61839 [chloroplast] + 0.00161446 prot_P62095 [chloroplast] + 0.00152104 prot_P62100 [chloroplast] + 0.00138054 prot_P62109 [chloroplast] + 0.00172321 prot_P62113 [chloroplast] -> O2, oxygen [chloroplast] + 4 H+, proton [thylakoidLumen] + 2 Plastoquinol-9 [chloroplast]
   Genes: ATTanz_1_CG10110 and ATTanz_1_CG10430 and ATTanz_1_CG10940 and ATTanz_1_CG11030 and ATTanz_1_1G15490 and ATTanz_1_1G42390 and ATTanz_1_1G59910 and ATTanz_1_1G70640 and ATTanz_1_2G14190 and ATTanz_1_2G29960 and ATTanz_1_3G30260 and ATTanz_1_3G46540 and ATTanz_1_4G28350 and AtCg00070 and AtCg00080 and AtCg00220 and AtCg00270 and AtCg00300 and AtCg00550 and AtCg00560 and AtCg00570 and AtCg00580 and AtCg00690 and AtCg00700

2827. photosystem II (PSII_h_EXP_3483), EC 1.10.3.9
   2 H2O, water [chloroplast] + 4 H+, proton [chloroplast] + 4 Photon [chloroplast] + 2 Plastoquinone-9 [chloroplast] + 0.00847227 prot_G00024 [chloroplast] + 0.00585607 prot_G00137 [chloroplast] + 0.00852701 prot_G00232 [chloroplast] + 0.0043989 prot_G00284 [chloroplast] + 0.00411388 prot_G00503 [chloroplast] + 0.00354605 prot_G00579 [chloroplast] + 0.0105973 prot_G00800 [chloroplast] + 0.00334461 prot_G00816 [chloroplast] + 0.00721216 prot_G01079 [chloroplast] + 0.0118793 prot_G01575 [chloroplast] + 0.0033811 prot_G01636 [chloroplast] + 0.0170967 prot_G01639 [chloroplast] + 0.014829 prot_G01779 [chloroplast] + 0.0144323 prot_P56761 [chloroplast] + 0.00342562 prot_P56779 [chloroplast] + 0.00150243 prot_P56781 [chloroplast] + 0.0025454 prot_P56782 [chloroplast] + 0.00239724 prot_P56790 [chloroplast] + 0.00163125 prot_P60129 [chloroplast] + 0.00139477 prot_P61839 [chloroplast] + 0.00161446 prot_P62095 [chloroplast] + 0.00152104 prot_P62100 [chloroplast] + 0.00138054 prot_P62109 [chloroplast] + 0.00172321 prot_P62113 [chloroplast] -> O2, oxygen [chloroplast] + 4 H+, proton [thylakoidLumen] + 2 Plastoquinol-9 [chloroplast]
   Genes: ATTanz_1_CG10110 and ATTanz_1_CG10430 and ATTanz_1_CG10930 and ATTanz_1_CG11040 and ATTanz_1_1G15490 and ATTanz_1_1G42390 and ATTanz_1_1G59910 and ATTanz_1_1G70640 and ATTanz_1_2G14190 and ATTanz_1_2G29960 and ATTanz_1_3G30260 and ATTanz_1_3G46540 and ATTanz_1_4G28350 and AtCg00070 and AtCg00080 and AtCg00220 and AtCg00270 and AtCg00300 and AtCg00550 and AtCg00560 and AtCg00570 and AtCg00580 and AtCg00690 and AtCg00700

2828. photosystem II (PSII_h_EXP_3484), EC 1.10.3.9
   2 H2O, water [chloroplast] + 4 H+, proton [chloroplast] + 4 Photon [chloroplast] + 2 Plastoquinone-9 [chloroplast] + 0.00847227 prot_G00024 [chloroplast] + 0.00585607 prot_G00137 [chloroplast] + 0.00852701 prot_G00232 [chloroplast] + 0.0043989 prot_G00284 [chloroplast] + 0.00411388 prot_G00503 [chloroplast] + 0.00354605 prot_G00579 [chloroplast] + 0.0105973 prot_G00800 [chloroplast] + 0.00334461 prot_G00816 [chloroplast] + 0.00721216 prot_G01079 [chloroplast] + 0.0033811 prot_G01568 [chloroplast] + 0.0170967 prot_G01601 [chloroplast] + 0.0266649 prot_G01619 [chloroplast] + 0.0118793 prot_G01726 [chloroplast] + 0.0144323 prot_P56761 [chloroplast] + 0.00342562 prot_P56779 [chloroplast] + 0.00150243 prot_P56781 [chloroplast] + 0.0025454 prot_P56782 [chloroplast] + 0.00239724 prot_P56790 [chloroplast] + 0.00163125 prot_P60129 [chloroplast] + 0.00139477 prot_P61839 [chloroplast] + 0.00161446 prot_P62095 [chloroplast] + 0.00152104 prot_P62100 [chloroplast] + 0.00138054 prot_P62109 [chloroplast] + 0.00172321 prot_P62113 [chloroplast] -> O2, oxygen [chloroplast] + 4 H+, proton [thylakoidLumen] + 2 Plastoquinol-9 [chloroplast]
   Genes: ATTanz_1_CG10040 and ATTanz_1_CG10500 and ATTanz_1_CG10940 and ATTanz_1_CG11030 and ATTanz_1_1G15490 and ATTanz_1_1G42390 and ATTanz_1_1G59910 and ATTanz_1_1G70640 and ATTanz_1_2G14190 and ATTanz_1_2G29960 and ATTanz_1_3G30260 and ATTanz_1_3G46540 and ATTanz_1_4G28350 and AtCg00070 and AtCg00080 and AtCg00220 and AtCg00270 and AtCg00300 and AtCg00550 and AtCg00560 and AtCg00570 and AtCg00580 and AtCg00690 and AtCg00700

2829. photosystem II (PSII_h_EXP_3485), EC 1.10.3.9
   2 H2O, water [chloroplast] + 4 H+, proton [chloroplast] + 4 Photon [chloroplast] + 2 Plastoquinone-9 [chloroplast] + 0.00847227 prot_G00024 [chloroplast] + 0.00585607 prot_G00137 [chloroplast] + 0.00852701 prot_G00232 [chloroplast] + 0.0043989 prot_G00284 [chloroplast] + 0.00411388 prot_G00503 [chloroplast] + 0.00354605 prot_G00579 [chloroplast] + 0.0105973 prot_G00800 [chloroplast] + 0.00334461 prot_G00816 [chloroplast] + 0.00721216 prot_G01079 [chloroplast] + 0.0266649 prot_G01619 [chloroplast] + 0.0033811 prot_G01636 [chloroplast] + 0.0170967 prot_G01639 [chloroplast] + 0.0118793 prot_G01726 [chloroplast] + 0.0144323 prot_P56761 [chloroplast] + 0.00342562 prot_P56779 [chloroplast] + 0.00150243 prot_P56781 [chloroplast] + 0.0025454 prot_P56782 [chloroplast] + 0.00239724 prot_P56790 [chloroplast] + 0.00163125 prot_P60129 [chloroplast] + 0.00139477 prot_P61839 [chloroplast] + 0.00161446 prot_P62095 [chloroplast] + 0.00152104 prot_P62100 [chloroplast] + 0.00138054 prot_P62109 [chloroplast] + 0.00172321 prot_P62113 [chloroplast] -> O2, oxygen [chloroplast] + 4 H+, proton [thylakoidLumen] + 2 Plastoquinol-9 [chloroplast]
   Genes: ATTanz_1_CG10040 and ATTanz_1_CG10500 and ATTanz_1_CG10930 and ATTanz_1_CG11040 and ATTanz_1_1G15490 and ATTanz_1_1G42390 and ATTanz_1_1G59910 and ATTanz_1_1G70640 and ATTanz_1_2G14190 and ATTanz_1_2G29960 and ATTanz_1_3G30260 and ATTanz_1_3G46540 and ATTanz_1_4G28350 and AtCg00070 and AtCg00080 and AtCg00220 and AtCg00270 and AtCg00300 and AtCg00550 and AtCg00560 and AtCg00570 and AtCg00580 and AtCg00690 and AtCg00700

2830. photosystem II (PSII_h_EXP_3486), EC 1.10.3.9
   2 H2O, water [chloroplast] + 4 H+, proton [chloroplast] + 4 Photon [chloroplast] + 2 Plastoquinone-9 [chloroplast] + 0.00847227 prot_G00024 [chloroplast] + 0.00585607 prot_G00137 [chloroplast] + 0.00852701 prot_G00232 [chloroplast] + 0.0043989 prot_G00284 [chloroplast] + 0.00411388 prot_G00503 [chloroplast] + 0.00354605 prot_G00579 [chloroplast] + 0.0105973 prot_G00800 [chloroplast] + 0.00334461 prot_G00816 [chloroplast] + 0.00721216 prot_G01079 [chloroplast] + 0.0162694 prot_G01576 [chloroplast] + 0.0118793 prot_G01589 [chloroplast] + 0.0033811 prot_G01636 [chloroplast] + 0.014829 prot_G01779 [chloroplast] + 0.0144323 prot_P56761 [chloroplast] + 0.00342562 prot_P56779 [chloroplast] + 0.00150243 prot_P56781 [chloroplast] + 0.0025454 prot_P56782 [chloroplast] + 0.00239724 prot_P56790 [chloroplast] + 0.00163125 prot_P60129 [chloroplast] + 0.00139477 prot_P61839 [chloroplast] + 0.00161446 prot_P62095 [chloroplast] + 0.00152104 prot_P62100 [chloroplast] + 0.00138054 prot_P62109 [chloroplast] + 0.00172321 prot_P62113 [chloroplast] -> O2, oxygen [chloroplast] + 4 H+, proton [thylakoidLumen] + 2 Plastoquinol-9 [chloroplast]
   Genes: ATTanz_1_CG10300 and ATTanz_1_CG10430 and ATTanz_1_CG10730 and ATTanz_1_CG11040 and ATTanz_1_1G15490 and ATTanz_1_1G42390 and ATTanz_1_1G59910 and ATTanz_1_1G70640 and ATTanz_1_2G14190 and ATTanz_1_2G29960 and ATTanz_1_3G30260 and ATTanz_1_3G46540 and ATTanz_1_4G28350 and AtCg00070 and AtCg00080 and AtCg00220 and AtCg00270 and AtCg00300 and AtCg00550 and AtCg00560 and AtCg00570 and AtCg00580 and AtCg00690 and AtCg00700

2831. photosystem II (PSII_h_EXP_3487), EC 1.10.3.9
   2 H2O, water [chloroplast] + 4 H+, proton [chloroplast] + 4 Photon [chloroplast] + 2 Plastoquinone-9 [chloroplast] + 0.00847227 prot_G00024 [chloroplast] + 0.00585607 prot_G00137 [chloroplast] + 0.00852701 prot_G00232 [chloroplast] + 0.0043989 prot_G00284 [chloroplast] + 0.00411388 prot_G00503 [chloroplast] + 0.00354605 prot_G00579 [chloroplast] + 0.0105973 prot_G00800 [chloroplast] + 0.00334461 prot_G00816 [chloroplast] + 0.00721216 prot_G01079 [chloroplast] + 0.0162694 prot_G01576 [chloroplast] + 0.0033811 prot_G01636 [chloroplast] + 0.0266649 prot_G01698 [chloroplast] + 0.0118793 prot_G01706 [chloroplast] + 0.0144323 prot_P56761 [chloroplast] + 0.00342562 prot_P56779 [chloroplast] + 0.00150243 prot_P56781 [chloroplast] + 0.0025454 prot_P56782 [chloroplast] + 0.00239724 prot_P56790 [chloroplast] + 0.00163125 prot_P60129 [chloroplast] + 0.00139477 prot_P61839 [chloroplast] + 0.00161446 prot_P62095 [chloroplast] + 0.00152104 prot_P62100 [chloroplast] + 0.00138054 prot_P62109 [chloroplast] + 0.00172321 prot_P62113 [chloroplast] -> O2, oxygen [chloroplast] + 4 H+, proton [thylakoidLumen] + 2 Plastoquinol-9 [chloroplast]
   Genes: ATTanz_1_CG10190 and ATTanz_1_CG10540 and ATTanz_1_CG10730 and ATTanz_1_CG11040 and ATTanz_1_1G15490 and ATTanz_1_1G42390 and ATTanz_1_1G59910 and ATTanz_1_1G70640 and ATTanz_1_2G14190 and ATTanz_1_2G29960 and ATTanz_1_3G30260 and ATTanz_1_3G46540 and ATTanz_1_4G28350 and AtCg00070 and AtCg00080 and AtCg00220 and AtCg00270 and AtCg00300 and AtCg00550 and AtCg00560 and AtCg00570 and AtCg00580 and AtCg00690 and AtCg00700

2832. photosystem II (PSII_h_EXP_3488), EC 1.10.3.9
   2 H2O, water [chloroplast] + 4 H+, proton [chloroplast] + 4 Photon [chloroplast] + 2 Plastoquinone-9 [chloroplast] + 0.00847227 prot_G00024 [chloroplast] + 0.00585607 prot_G00137 [chloroplast] + 0.00852701 prot_G00232 [chloroplast] + 0.0043989 prot_G00284 [chloroplast] + 0.00411388 prot_G00503 [chloroplast] + 0.00354605 prot_G00579 [chloroplast] + 0.0105973 prot_G00800 [chloroplast] + 0.00334461 prot_G00816 [chloroplast] + 0.00721216 prot_G01079 [chloroplast] + 0.0118793 prot_G01575 [chloroplast] + 0.0162694 prot_G01576 [chloroplast] + 0.0266649 prot_G01619 [chloroplast] + 0.0033811 prot_G01740 [chloroplast] + 0.0144323 prot_P56761 [chloroplast] + 0.00342562 prot_P56779 [chloroplast] + 0.00150243 prot_P56781 [chloroplast] + 0.0025454 prot_P56782 [chloroplast] + 0.00239724 prot_P56790 [chloroplast] + 0.00163125 prot_P60129 [chloroplast] + 0.00139477 prot_P61839 [chloroplast] + 0.00161446 prot_P62095 [chloroplast] + 0.00152104 prot_P62100 [chloroplast] + 0.00138054 prot_P62109 [chloroplast] + 0.00172321 prot_P62113 [chloroplast] -> O2, oxygen [chloroplast] + 4 H+, proton [thylakoidLumen] + 2 Plastoquinol-9 [chloroplast]
   Genes: ATTanz_1_CG10110 and ATTanz_1_CG10500 and ATTanz_1_CG10730 and ATTanz_1_CG11160 and ATTanz_1_1G15490 and ATTanz_1_1G42390 and ATTanz_1_1G59910 and ATTanz_1_1G70640 and ATTanz_1_2G14190 and ATTanz_1_2G29960 and ATTanz_1_3G30260 and ATTanz_1_3G46540 and ATTanz_1_4G28350 and AtCg00070 and AtCg00080 and AtCg00220 and AtCg00270 and AtCg00300 and AtCg00550 and AtCg00560 and AtCg00570 and AtCg00580 and AtCg00690 and AtCg00700

2833. photosystem II (PSII_h_EXP_3489), EC 1.10.3.9
   2 H2O, water [chloroplast] + 4 H+, proton [chloroplast] + 4 Photon [chloroplast] + 2 Plastoquinone-9 [chloroplast] + 0.00847227 prot_G00024 [chloroplast] + 0.00585607 prot_G00137 [chloroplast] + 0.00852701 prot_G00232 [chloroplast] + 0.0043989 prot_G00284 [chloroplast] + 0.00411388 prot_G00503 [chloroplast] + 0.00354605 prot_G00579 [chloroplast] + 0.0105973 prot_G00800 [chloroplast] + 0.00334461 prot_G00816 [chloroplast] + 0.00721216 prot_G01079 [chloroplast] + 0.0033811 prot_G01568 [chloroplast] + 0.0170967 prot_G01639 [chloroplast] + 0.0266649 prot_G01696 [chloroplast] + 0.0118793 prot_G01726 [chloroplast] + 0.0144323 prot_P56761 [chloroplast] + 0.00342562 prot_P56779 [chloroplast] + 0.00150243 prot_P56781 [chloroplast] + 0.0025454 prot_P56782 [chloroplast] + 0.00239724 prot_P56790 [chloroplast] + 0.00163125 prot_P60129 [chloroplast] + 0.00139477 prot_P61839 [chloroplast] + 0.00161446 prot_P62095 [chloroplast] + 0.00152104 prot_P62100 [chloroplast] + 0.00138054 prot_P62109 [chloroplast] + 0.00172321 prot_P62113 [chloroplast] -> O2, oxygen [chloroplast] + 4 H+, proton [thylakoidLumen] + 2 Plastoquinol-9 [chloroplast]
   Genes: ATTanz_1_CG10040 and ATTanz_1_CG10590 and ATTanz_1_CG10930 and ATTanz_1_CG10940 and ATTanz_1_1G15490 and ATTanz_1_1G42390 and ATTanz_1_1G59910 and ATTanz_1_1G70640 and ATTanz_1_2G14190 and ATTanz_1_2G29960 and ATTanz_1_3G30260 and ATTanz_1_3G46540 and ATTanz_1_4G28350 and AtCg00070 and AtCg00080 and AtCg00220 and AtCg00270 and AtCg00300 and AtCg00550 and AtCg00560 and AtCg00570 and AtCg00580 and AtCg00690 and AtCg00700

2834. photosystem II (PSII_h_EXP_349), EC 1.10.3.9
   2 H2O, water [chloroplast] + 4 H+, proton [chloroplast] + 4 Photon [chloroplast] + 2 Plastoquinone-9 [chloroplast] + 0.00847227 prot_G00024 [chloroplast] + 0.00585607 prot_G00137 [chloroplast] + 0.00852701 prot_G00232 [chloroplast] + 0.0043989 prot_G00284 [chloroplast] + 0.00411388 prot_G00503 [chloroplast] + 0.00354605 prot_G00579 [chloroplast] + 0.00334461 prot_G00816 [chloroplast] + 0.00721216 prot_G01079 [chloroplast] + 0.0106338 prot_G01365 [chloroplast] + 0.0118793 prot_G01589 [chloroplast] + 0.0266649 prot_G01698 [chloroplast] + 0.0170967 prot_G01731 [chloroplast] + 0.0033811 prot_G01740 [chloroplast] + 0.0144323 prot_P56761 [chloroplast] + 0.00342562 prot_P56779 [chloroplast] + 0.00150243 prot_P56781 [chloroplast] + 0.0025454 prot_P56782 [chloroplast] + 0.00239724 prot_P56790 [chloroplast] + 0.00163125 prot_P60129 [chloroplast] + 0.00139477 prot_P61839 [chloroplast] + 0.00161446 prot_P62095 [chloroplast] + 0.00152104 prot_P62100 [chloroplast] + 0.00138054 prot_P62109 [chloroplast] + 0.00172321 prot_P62113 [chloroplast] -> O2, oxygen [chloroplast] + 4 H+, proton [thylakoidLumen] + 2 Plastoquinol-9 [chloroplast]
   Genes: ATTanz_1_CG10300 and ATTanz_1_CG10540 and ATTanz_1_CG11160 and ATTanz_1_CG11450 and ATTanz_1_1G15490 and ATTanz_1_1G42390 and ATTanz_1_1G59910 and ATTanz_1_1G70640 and ATTanz_1_2G14190 and ATTanz_1_2G29960 and ATTanz_1_3G30260 and ATTanz_1_4G28350 and ATTanz_1_5G66040 and AtCg00070 and AtCg00080 and AtCg00220 and AtCg00270 and AtCg00300 and AtCg00550 and AtCg00560 and AtCg00570 and AtCg00580 and AtCg00690 and AtCg00700

2835. photosystem II (PSII_h_EXP_3490), EC 1.10.3.9
   2 H2O, water [chloroplast] + 4 H+, proton [chloroplast] + 4 Photon [chloroplast] + 2 Plastoquinone-9 [chloroplast] + 0.00847227 prot_G00024 [chloroplast] + 0.00585607 prot_G00137 [chloroplast] + 0.00852701 prot_G00232 [chloroplast] + 0.0043989 prot_G00284 [chloroplast] + 0.00411388 prot_G00503 [chloroplast] + 0.00354605 prot_G00579 [chloroplast] + 0.0105973 prot_G00800 [chloroplast] + 0.00334461 prot_G00816 [chloroplast] + 0.00721216 prot_G01079 [chloroplast] + 0.0033811 prot_G01568 [chloroplast] + 0.0170967 prot_G01639 [chloroplast] + 0.0118793 prot_G01706 [chloroplast] + 0.014829 prot_G01779 [chloroplast] + 0.0144323 prot_P56761 [chloroplast] + 0.00342562 prot_P56779 [chloroplast] + 0.00150243 prot_P56781 [chloroplast] + 0.0025454 prot_P56782 [chloroplast] + 0.00239724 prot_P56790 [chloroplast] + 0.00163125 prot_P60129 [chloroplast] + 0.00139477 prot_P61839 [chloroplast] + 0.00161446 prot_P62095 [chloroplast] + 0.00152104 prot_P62100 [chloroplast] + 0.00138054 prot_P62109 [chloroplast] + 0.00172321 prot_P62113 [chloroplast] -> O2, oxygen [chloroplast] + 4 H+, proton [thylakoidLumen] + 2 Plastoquinol-9 [chloroplast]
   Genes: ATTanz_1_CG10190 and ATTanz_1_CG10430 and ATTanz_1_CG10930 and ATTanz_1_CG10940 and ATTanz_1_1G15490 and ATTanz_1_1G42390 and ATTanz_1_1G59910 and ATTanz_1_1G70640 and ATTanz_1_2G14190 and ATTanz_1_2G29960 and ATTanz_1_3G30260 and ATTanz_1_3G46540 and ATTanz_1_4G28350 and AtCg00070 and AtCg00080 and AtCg00220 and AtCg00270 and AtCg00300 and AtCg00550 and AtCg00560 and AtCg00570 and AtCg00580 and AtCg00690 and AtCg00700

2836. photosystem II (PSII_h_EXP_3491), EC 1.10.3.9
   2 H2O, water [chloroplast] + 4 H+, proton [chloroplast] + 4 Photon [chloroplast] + 2 Plastoquinone-9 [chloroplast] + 0.00847227 prot_G00024 [chloroplast] + 0.00585607 prot_G00137 [chloroplast] + 0.00852701 prot_G00232 [chloroplast] + 0.0043989 prot_G00284 [chloroplast] + 0.00411388 prot_G00503 [chloroplast] + 0.00354605 prot_G00579 [chloroplast] + 0.0105973 prot_G00800 [chloroplast] + 0.00334461 prot_G00816 [chloroplast] + 0.00721216 prot_G01079 [chloroplast] + 0.0033811 prot_G01568 [chloroplast] + 0.0118793 prot_G01575 [chloroplast] + 0.0266649 prot_G01619 [chloroplast] + 0.0170967 prot_G01639 [chloroplast] + 0.0144323 prot_P56761 [chloroplast] + 0.00342562 prot_P56779 [chloroplast] + 0.00150243 prot_P56781 [chloroplast] + 0.0025454 prot_P56782 [chloroplast] + 0.00239724 prot_P56790 [chloroplast] + 0.00163125 prot_P60129 [chloroplast] + 0.00139477 prot_P61839 [chloroplast] + 0.00161446 prot_P62095 [chloroplast] + 0.00152104 prot_P62100 [chloroplast] + 0.00138054 prot_P62109 [chloroplast] + 0.00172321 prot_P62113 [chloroplast] -> O2, oxygen [chloroplast] + 4 H+, proton [thylakoidLumen] + 2 Plastoquinol-9 [chloroplast]
   Genes: ATTanz_1_CG10110 and ATTanz_1_CG10500 and ATTanz_1_CG10930 and ATTanz_1_CG10940 and ATTanz_1_1G15490 and ATTanz_1_1G42390 and ATTanz_1_1G59910 and ATTanz_1_1G70640 and ATTanz_1_2G14190 and ATTanz_1_2G29960 and ATTanz_1_3G30260 and ATTanz_1_3G46540 and ATTanz_1_4G28350 and AtCg00070 and AtCg00080 and AtCg00220 and AtCg00270 and AtCg00300 and AtCg00550 and AtCg00560 and AtCg00570 and AtCg00580 and AtCg00690 and AtCg00700

2837. photosystem II (PSII_h_EXP_3492), EC 1.10.3.9
   2 H2O, water [chloroplast] + 4 H+, proton [chloroplast] + 4 Photon [chloroplast] + 2 Plastoquinone-9 [chloroplast] + 0.00847227 prot_G00024 [chloroplast] + 0.00585607 prot_G00137 [chloroplast] + 0.00852701 prot_G00232 [chloroplast] + 0.0043989 prot_G00284 [chloroplast] + 0.00411388 prot_G00503 [chloroplast] + 0.00354605 prot_G00579 [chloroplast] + 0.0105973 prot_G00800 [chloroplast] + 0.00334461 prot_G00816 [chloroplast] + 0.00721216 prot_G01079 [chloroplast] + 0.0033811 prot_G01568 [chloroplast] + 0.0162694 prot_G01576 [chloroplast] + 0.0118793 prot_G01589 [chloroplast] + 0.0266649 prot_G01619 [chloroplast] + 0.0144323 prot_P56761 [chloroplast] + 0.00342562 prot_P56779 [chloroplast] + 0.00150243 prot_P56781 [chloroplast] + 0.0025454 prot_P56782 [chloroplast] + 0.00239724 prot_P56790 [chloroplast] + 0.00163125 prot_P60129 [chloroplast] + 0.00139477 prot_P61839 [chloroplast] + 0.00161446 prot_P62095 [chloroplast] + 0.00152104 prot_P62100 [chloroplast] + 0.00138054 prot_P62109 [chloroplast] + 0.00172321 prot_P62113 [chloroplast] -> O2, oxygen [chloroplast] + 4 H+, proton [thylakoidLumen] + 2 Plastoquinol-9 [chloroplast]
   Genes: ATTanz_1_CG10300 and ATTanz_1_CG10500 and ATTanz_1_CG10730 and ATTanz_1_CG10940 and ATTanz_1_1G15490 and ATTanz_1_1G42390 and ATTanz_1_1G59910 and ATTanz_1_1G70640 and ATTanz_1_2G14190 and ATTanz_1_2G29960 and ATTanz_1_3G30260 and ATTanz_1_3G46540 and ATTanz_1_4G28350 and AtCg00070 and AtCg00080 and AtCg00220 and AtCg00270 and AtCg00300 and AtCg00550 and AtCg00560 and AtCg00570 and AtCg00580 and AtCg00690 and AtCg00700

2838. photosystem II (PSII_h_EXP_3493), EC 1.10.3.9
   2 H2O, water [chloroplast] + 4 H+, proton [chloroplast] + 4 Photon [chloroplast] + 2 Plastoquinone-9 [chloroplast] + 0.00847227 prot_G00024 [chloroplast] + 0.00585607 prot_G00137 [chloroplast] + 0.00852701 prot_G00232 [chloroplast] + 0.0043989 prot_G00284 [chloroplast] + 0.00411388 prot_G00503 [chloroplast] + 0.00354605 prot_G00579 [chloroplast] + 0.0105973 prot_G00800 [chloroplast] + 0.00334461 prot_G00816 [chloroplast] + 0.00721216 prot_G01079 [chloroplast] + 0.0118793 prot_G01575 [chloroplast] + 0.0162694 prot_G01576 [chloroplast] + 0.0033811 prot_G01636 [chloroplast] + 0.0266649 prot_G01696 [chloroplast] + 0.0144323 prot_P56761 [chloroplast] + 0.00342562 prot_P56779 [chloroplast] + 0.00150243 prot_P56781 [chloroplast] + 0.0025454 prot_P56782 [chloroplast] + 0.00239724 prot_P56790 [chloroplast] + 0.00163125 prot_P60129 [chloroplast] + 0.00139477 prot_P61839 [chloroplast] + 0.00161446 prot_P62095 [chloroplast] + 0.00152104 prot_P62100 [chloroplast] + 0.00138054 prot_P62109 [chloroplast] + 0.00172321 prot_P62113 [chloroplast] -> O2, oxygen [chloroplast] + 4 H+, proton [thylakoidLumen] + 2 Plastoquinol-9 [chloroplast]
   Genes: ATTanz_1_CG10110 and ATTanz_1_CG10590 and ATTanz_1_CG10730 and ATTanz_1_CG11040 and ATTanz_1_1G15490 and ATTanz_1_1G42390 and ATTanz_1_1G59910 and ATTanz_1_1G70640 and ATTanz_1_2G14190 and ATTanz_1_2G29960 and ATTanz_1_3G30260 and ATTanz_1_3G46540 and ATTanz_1_4G28350 and AtCg00070 and AtCg00080 and AtCg00220 and AtCg00270 and AtCg00300 and AtCg00550 and AtCg00560 and AtCg00570 and AtCg00580 and AtCg00690 and AtCg00700

2839. photosystem II (PSII_h_EXP_3494), EC 1.10.3.9
   2 H2O, water [chloroplast] + 4 H+, proton [chloroplast] + 4 Photon [chloroplast] + 2 Plastoquinone-9 [chloroplast] + 0.00847227 prot_G00024 [chloroplast] + 0.00585607 prot_G00137 [chloroplast] + 0.00852701 prot_G00232 [chloroplast] + 0.0043989 prot_G00284 [chloroplast] + 0.00411388 prot_G00503 [chloroplast] + 0.00354605 prot_G00579 [chloroplast] + 0.0105973 prot_G00800 [chloroplast] + 0.00334461 prot_G00816 [chloroplast] + 0.00721216 prot_G01079 [chloroplast] + 0.0162694 prot_G01576 [chloroplast] + 0.0266649 prot_G01698 [chloroplast] + 0.0118793 prot_G01726 [chloroplast] + 0.0033811 prot_G01740 [chloroplast] + 0.0144323 prot_P56761 [chloroplast] + 0.00342562 prot_P56779 [chloroplast] + 0.00150243 prot_P56781 [chloroplast] + 0.0025454 prot_P56782 [chloroplast] + 0.00239724 prot_P56790 [chloroplast] + 0.00163125 prot_P60129 [chloroplast] + 0.00139477 prot_P61839 [chloroplast] + 0.00161446 prot_P62095 [chloroplast] + 0.00152104 prot_P62100 [chloroplast] + 0.00138054 prot_P62109 [chloroplast] + 0.00172321 prot_P62113 [chloroplast] -> O2, oxygen [chloroplast] + 4 H+, proton [thylakoidLumen] + 2 Plastoquinol-9 [chloroplast]
   Genes: ATTanz_1_CG10040 and ATTanz_1_CG10540 and ATTanz_1_CG10730 and ATTanz_1_CG11160 and ATTanz_1_1G15490 and ATTanz_1_1G42390 and ATTanz_1_1G59910 and ATTanz_1_1G70640 and ATTanz_1_2G14190 and ATTanz_1_2G29960 and ATTanz_1_3G30260 and ATTanz_1_3G46540 and ATTanz_1_4G28350 and AtCg00070 and AtCg00080 and AtCg00220 and AtCg00270 and AtCg00300 and AtCg00550 and AtCg00560 and AtCg00570 and AtCg00580 and AtCg00690 and AtCg00700